Pentose phosphate pathway in Dichelobacter nodosus VCS1703A
Subsystem of KBase model GCF_000015345.1, a genome-scale metabolic model of Dichelobacter nodosus VCS1703A. It holds 8 reactions and 8 genes.
The model file names no subsystems; reactions are grouped by the subsystem or pathway that their identifiers have in BiGG, VMH, KEGG or MetaCyc, so a group may be only a fragment of its pathway.

1. 2-deoxy-D-ribose-5-phosphate acetaldehyde-lyase (D-glyceraldehyde-3-phosphate-forming) (rxn00784_c0), EC 4.1.2.4
   deoxyribose-5-phosphate <=> Acetaldehyde + Glyceraldehyde3-phosphate  (cytosol)
   Genes: deoC [DNO_RS04485]
   KEGG R01066

2. Sedoheptulose-7-phosphate:D-glyceraldehyde-3-phosphate glycolaldehyde transferase (rxn01200_c0), EC 2.2.1.1
   Glyceraldehyde3-phosphate + Sedoheptulose7-phosphate <=> ribose-5-phosphate + D-Xylulose5-phosphate  (cytosol)
   Genes: tkt [DNO_RS05090]
   KEGG R01641

3. D-ribose-5-phosphate aldose-ketose-isomerase (rxn00777_c0), EC 5.3.1.6
   ribose-5-phosphate <=> D-Ribulose5-phosphate  (cytosol)
   Genes: rpiA [DNO_RS02540]
   KEGG R01056

4. D-Ribulose-5-phosphate 3-epimerase (rxn01116_c0), EC 5.1.3.1
   D-Ribulose5-phosphate <=> D-Xylulose5-phosphate  (cytosol)
   Genes: rpe [DNO_RS02630]
   KEGG R01529

5. ATP:D-ribose-5-phosphate diphosphotransferase (rxn00770_c0), EC 2.7.6.1
   ATP + ribose-5-phosphate <=> AMP + H+ + PRPP  (cytosol)
   Genes: DNO_RS00300
   KEGG R01049

6. beta-D-Glucose-6-phosphate:NADP+ 1-oxoreductase (rxn01975_c0), EC 1.1.1.49
   NADP + beta-D-Glucose 6-phosphate <=> NADPH + H+ + 6-phospho-D-glucono-1-5-lactone  (cytosol)
   Genes: zwf [DNO_RS06030]
   KEGG R02736

7. 6-Phospho-D-glucono-1,5-lactone lactonohydrolase (rxn01476_c0), EC 3.1.1.31
   H2O + 6-phospho-D-glucono-1-5-lactone => H+ + 6-Phospho-D-gluconate  (cytosol)
   Genes: pgl [DNO_RS06025]
   KEGG R02035

8. 6-Phospho-D-gluconate:NADP+ 2-oxidoreductase (decarboxylating) (rxn01115_c0), EC 1.1.1.351, 1.1.1.44
   NADP + 6-Phospho-D-gluconate => NADPH + CO2 + D-Ribulose5-phosphate  (cytosol)
   Genes: gnd [DNO_RS06095]
   KEGG R01528

Genes: rpiA, rpe, pgl, deoC, DNO_RS00300, gnd, tkt, zwf